# De Novo Triacylglycerol Biosynthesis TG(22:4(7Z,10Z,13Z,16Z)/18:2(9Z,12Z)/18:4(6Z,9Z,12Z,15Z)) (SMP0025342, PW026217)

Organism: Homo sapiens
Category: Metabolic

## Description
A triglyceride (TG, triacylglycerol, TAG, or triacylglyceride) is an ester derived from glycerol and three fatty acids. Triglycerides are the main constituents of body fat in humans and other animals, as well as vegetable fat. They are also present in the blood to enable the bidirectional transference of adipose fat and blood glucose from the liver, and are a major component of human skin oils. (Wikipedia) De novo biosynthesis of triglycerides is also known as the phosphatidic acid pathway, and it is mainly associated with the liver and adipose tissue. All membrane-localized enzymes are coloured dark green in the image. First, dihydroxyacetone phosphate (or glycerone phosphate) from glycolysis is used by the cytosolic enzyme glycerol-3-phosphate dehydrogenase [NAD(+)] to synthesize sn-glycerol 3-phosphate. Second, the mitochondrial outer membrane enzyme glycerol-3-phosphate acyltransferase esterifies an acyl-group to the sn-1 position of sn-glycerol 3-phosphate to form 1-acyl-sn-glycerol 3-phosphate (lysophosphatidic acid or LPA). The next three steps are localized to the endoplasmic reticulum membrane. The enzyme 1-acyl-sn-glycerol-3-phosphate acyltransferase converts LPA into phosphatidic acid (1,2-diacyl-sn-glycerol 3-phosphate) by esterifying an acyl-group to the sn-2 position of the glycerol backbone. Next, magnesium-dependent phosphatidate phosphatase catalyzes the conversion of phosphatidic acid into diacylglycerol. Last, the enzyme diacylglycerol O-acyltransferase synthesizes triacylglycerol from diacylglycerol and a fatty acyl-CoA.

## Steps
1. NADH + Dihydroxyacetone phosphate + Hydrogen Ion => NAD + Glycerol 3-phosphate; catalysed by Glycerol-3-phosphate dehydrogenase [NAD(+)], cytoplasmic (GPD1)
2. Glycerol 3-phosphate + Adrenoyl-CoA => Coenzyme A + LPA(22:4(7Z,10Z,13Z,16Z)/0:0); catalysed by Glycerol-3-phosphate acyltransferase 1, mitochondrial (GPAM)
3. Linoleoyl-CoA + LPA(22:4(7Z,10Z,13Z,16Z)/0:0) => Coenzyme A + PA(22:4(7Z,10Z,13Z,16Z)/18:2(9Z,12Z)); catalysed by 1-acyl-sn-glycerol-3-phosphate acyltransferase alpha (AGPAT1)
4. Water + PA(22:4(7Z,10Z,13Z,16Z)/18:2(9Z,12Z)) => Phosphate + DG(22:4(7Z,10Z,13Z,16Z)/18:2(9Z,12Z)/0:0); catalysed by Phosphatidate phosphatase LPIN1 (LPIN1)
5. Stearidonoyl-CoA + DG(22:4(7Z,10Z,13Z,16Z)/18:2(9Z,12Z)/0:0) => Coenzyme A + TG(22:4(7Z,10Z,13Z,16Z)/18:2(9Z,12Z)/18:4(6Z,9Z,12Z,15Z)); catalysed by Diacylglycerol O-acyltransferase 1 (DGAT1)

## Linked pathways
Glycolysis via Dihydroxyacetone phosphate

## Proteins
Glycerol-3-phosphate acyltransferase 1, mitochondrial (GPAM, Q9HCL2); Glycerol-3-phosphate dehydrogenase [NAD(+)], cytoplasmic (GPD1, P21695); 1-acyl-sn-glycerol-3-phosphate acyltransferase alpha (AGPAT1, Q99943); Diacylglycerol O-acyltransferase 1 (DGAT1, O75907); Phosphatidate phosphatase LPIN1 (LPIN1, Q14693)

## Metabolites
Adrenoyl-CoA; Coenzyme A; DG(22:4(7Z,10Z,13Z,16Z)/18:2(9Z,12Z)/0:0); Dihydroxyacetone phosphate; Glycerol 3-phosphate; Hydrogen Ion; LPA(22:4(7Z,10Z,13Z,16Z)/0:0); Linoleoyl-CoA; NAD; NADH; PA(22:4(7Z,10Z,13Z,16Z)/18:2(9Z,12Z)); Phosphate; Stearidonoyl-CoA; TG(22:4(7Z,10Z,13Z,16Z)/18:2(9Z,12Z)/18:4(6Z,9Z,12Z,15Z)); Water

## References
PMID 18238778, PMID 21873652, PMID 16214399, PMID 8944226, PMID 24549054, PMID 7772607, PMID 14702039, PMID 17974005